Cardiolipin Biosynthesis CL(22:5(7Z,10Z,13Z,16Z,19Z)/20:3(11Z,14Z,17Z)/20:3(11Z,14Z,17Z)/22:6(4Z,7Z,10Z,13Z,16Z,19Z)) (SMP0334852)

Organism: Mus musculus
Category: Metabolite Pathway / Metabolic

Summary:
Cardiolipin (CL) is an important component of the inner mitochondrial membrane where it constitutes about 20% of the total lipid composition. It is essential for the optimal function of numerous enzymes that are involved in mitochondrial energy metabolism (Wikipedia). Cardiolipin biosynthesis occurs mainly in the mitochondria, but there also exists an alternative synthesis route for CDP-diacylglycerol that takes place in the endoplasmic reticulum. This second route may supplement this pathway. All membrane-localized enzymes are coloured dark green in the image. First, dihydroxyacetone phosphate (or glycerone phosphate) from glycolysis is used by the cytosolic enzyme glycerol-3-phosphate dehydrogenase [NAD(+)] to synthesize sn-glycerol 3-phosphate. Second, the mitochondrial outer membrane enzyme glycerol-3-phosphate acyltransferase esterifies an acyl-group to the sn-1 position of sn-glycerol 3-phosphate to form 1-acyl-sn-glycerol 3-phosphate (lysophosphatidic acid or LPA). Third, the enzyme 1-acyl-sn-glycerol-3-phosphate acyltransferase converts LPA into phosphatidic acid (PA or 1,2-diacyl-sn-glycerol 3-phosphate) by esterifying an acyl-group to the sn-2 position of the glycerol backbone. PA is then transferred to the inner mitochondrial membrane to continue cardiolipin synthesis. Fourth, magnesium-dependent phosphatidate cytidylyltransferase catalyzes the conversion of PA into CDP-diacylglycerol. Fifth, CDP-diacylglycerol--glycerol-3-phosphate 3-phosphatidyltransferase synthesizes phosphatidylglycerophosphate (PGP). Sixth, phosphatidylglycerophosphatase and protein-tyrosine phosphatase dephosphorylates PGP to form phosphatidylglycerol (PG). Last, cardiolipin synthase catalyzes the synthesis of cardiolipin by transferring a phosphatidyl group from a second CDP-diacylglycerol to PG. It requires a divalent metal cation cofactor.

Reactions among these elements:
1. Dihydroxyacetone phosphate + NADH => Glycerol 3-phosphate + NAD; catalyst: Glycerol-3-phosphate dehydrogenase [NAD(+)], cytoplasmic (Gpd1)
2. Clupanodonoyl-CoA + Glycerol 3-phosphate => Coenzyme A + LysoPA(22:5(7Z,10Z,13Z,16Z,19Z)/0:0); catalyst: Glycerol-3-phosphate acyltransferase (Gpam)

Proteins:
Glycerol-3-phosphate dehydrogenase [NAD(+)], cytoplasmic (Gpd1, P13707); Glycerol-3-phosphate dehydrogenase [NAD(+)], cytoplasmic (Gpd1, Q5DTS5); 1-Acyl-sn-glycerol-3-phosphate acyltransferase epsilon (Agpat5, Q9D1E8); 1-acyl-sn-glycerol-3-phosphate acyltransferase epsilon (Agpat5, Q8CGN6); Phosphatidate cytidylyltransferase 2 (Cds2, Q99L43); Phosphatidate cytidylyltransferase 2 (Cds2, Q6NSU1); CDP-diacylglycerol--glycerol-3-phosphate 3-phosphatidyltransferase, mitochondrial (Pgs1, Q8BHF7); CDP-diacylglycerol--glycerol-3-phosphate 3-phosphatidyltransferase, mitochondrial (Pgs1, Q8R4R7); Phosphatidylglycerophosphatase and protein-tyrosine phosphatase 1 (Ptpmt1, Q66GT5); Phosphatidylglycerophosphatase and protein-tyrosine phosphatase 1 (Ptpmt1, Q9D622); Glycerol-3-phosphate acyltransferase; Cardiolipin synthase

Genes in the diagram:
Gpam, Crls1

Metabolites:
Clupanodonoyl-CoA; Coenzyme A; Cytidine monophosphate; Cytidine triphosphate; Dihydroxyacetone phosphate; Eicosatrienoyl-CoA; Glycerol 3-phosphate; Hydrogen Ion; LysoPA(22:5(7Z,10Z,13Z,16Z,19Z)/0:0); NAD; NADH; PG(16:0/16:0); Phosphate; Pyrophosphate; Water

References:
PMID 3027100, PMID 3755721, PMID 3015943, PMID 1721057, PMID 16682971, PMID 16141072